Path2Models BMID000000140353: C5-Branched dibasic acid metabolism
Organism: Lactobacillus casei (strain BL23)
2 reactions and 4 genes.
The model assigns no subsystems; reactions are grouped by the KEGG pathway of their KEGG reaction, so a group may be only a fragment of its pathway. Arrows are two-way because the pipeline did not curate directions.

- H(+) + 2 pyruvate ⇌ CO(2) + 2-acetyllactate in the intracellular. pyruvate:pyruvate acetaldehydetransferase (decarboxylating) (EC 2.2.1.6, 4.1.3.18), encoded by LCABL_20650 or MetaCyc_GCHL_2038_MONOMER. KEGG R00006, R00226.
- H(+) + 2-acetyllactate ⇌ CO(2) + (R)-acetoin in the intracellular. 2-Acetolactate carboxy-lyase (EC 4.1.1.5), encoded by LCABL_20640 or MetaCyc_GCHL_2037_MONOMER. KEGG R02947, R02948.